Reactions with no subsystem in Clostridium sp.
Subsystem of Clostridium sp. L2-50 (cgj-tang/MAMBO_MCMC_run), a genome-scale metabolic model of Clostridium sp.. It holds 12 reactions and 12 genes.

reaction | equation | compartment | EC | gene rule | PMID
AHSERL3: O-Acetyl-L-homoserine acetate-lyase | O-Acetyl-L-homoserine + Reduced thioredoxin + thiosulfate(2-) ⇌ acetate + H+ + L-homocysteine + Sulfite + Oxidized thioredoxin | cytosol | 2.5.1.49 | 411489.7.peg.1156 or 411489.7.peg.259 or 411489.7.peg.964 | -
CMLDC: 4-carboxymuconolactone decarboxylase | 2-Carboxy-2,5-dihydro-5-oxofuran-2-acetate + H+ → 5-Oxo-4,5-dihydrofuran-2-acetate + CO2 | cytosol | 4.1.1.44 | 0000000.0.peg.176 and 0000000.0.peg.178 and 0000000.0.peg.179 | -
EX_cpd00419_e0: exchange reaction for Pyridoxamine | Pyridoxamine ⇌ | extracellular | - | 411489.7.peg.1584 | -
EX_cpd00215_e0: exchange reaction for Pyridoxal | Pyridoxal ⇌ | extracellular | - | 411489.7.peg.1584 | -
EX_cpd00263_e0: exchange reaction for Pyridoxine | Pyridoxine ⇌ | extracellular | - | 411489.7.peg.1584 | -
RE3351C | 5-Hydroxyisourate + H2O ⇌ (R)-Allantoin + CO2 | cytosol | - | - | -
SGAT: Stearoyl-glycerol-3-phosphate O-acyltransferase | Glycerol 3-phosphate + Stearoyl-CoA (n-C18:0CoA) → 1-octadecanoyl-sn-glycerol 3-phosphate + CoA | cytosol | - | 0000000.0.peg.814 and 0000000.0.peg.844 | -
r0339: ATP:(R)-glycerate 3-phosphotransferase Glycine, serine and threonine metabolism EC:2.7.1.31 | ATP + D-glycerate → 3-Phospho-D-glycerate + ADP + H+ | cytosol | 2.7.1.31 | 0000000.0.peg.2384 | -
r0422: Isocitrate:NADP+ oxidoreductase (decarboxylating) Citrate cycle (TCA cycle) EC:1.1.1.42 | Isocitrate + NADP+ ⇌ oxalatosuccinate(3-) + H+ + NADPH | cytosol | 1.1.1.42 | 0000000.0.peg.1195 | -
r0082: Oxalosuccinate:NADP+ oxidoreductase (decarboxylating) Citrate cycle (TCA cycle) EC:1.1.1.42 | oxalatosuccinate(3-) + H+ → 2-Oxoglutarate + CO2 | cytosol | 1.1.1.42 | 0000000.0.peg.1195 | -
r0775: Formamidopyrimidine nucleoside triphosphate 7,8-8,9-dihydrolase Folate biosynthesis EC:3.5.4.16 | Formamidopyrimidine nucleoside triphosphate + H2O → 2,5-Diaminopyrimidine nucleoside triphosphate + Formate + H+ | cytosol | 3.5.4.16 | 0000000.0.peg.1184 | -
biomass473: biomass0 | 0.0078094 acyl carrier protein + 0.092476 Peptidoglycan polymer (n subunits) + 0.50006 L-alanine + 0.0078094 S-Adenosyl-L-methionine + 0.28827 L-argininium(1+) + 0.23468 L-asparagine + 0.23468 L-aspartate(1-) + 40.1701 ATP + 0.0078094 calcium(2+) + 0.0078094 Chloride + 0.0078094 CoA + 0.0078094 Co2+ + 0.12988 CTP + 0.0078094 Cu2+ + 0.08898 L-cysteine + 0.011747 dATP + 0.011747 dCTP + 0.011747 dGTP + DNA replication + 0.011747 dTTP + 0.0078094 FAD + 0.0078094 Fe2+ + 0.0078094 Fe3+ + 0.25601 L-glutamine + 0.25601 L-glutamate(1-) + 0.5958 Glycine + 0.2091 GTP + 34.7965 H2O + 0.092623 L-histidine + 0.28255 L-isoleucine + 0.0078094 potassium + 0.43866 L-leucine + 0.33355 L-lysinium(1+) + 0.14934 L-methionine + 0.0078094 magnesium + 0.0078094 Mn2+ + 0.0078094 NAD+ + 0.0078094 NADP+ + 0.18056 L-phenylalanine + 0.21543 L-proline + Protein biosynthesis + 0.0078094 Pyridoxal 5'-phosphate + 0.0078094 Riboflavin + RNA transcription + 0.2097 L-serine + 0.0078094 sulfate + 0.24665 L-threonine + 0.055157 L-tryptophan + 0.13425 L-tyrosine + 0.092476 Undecaprenyl diphosphate + 0.14027 UTP + 0.4116 L-valine + 0.0078094 Zinc → 0.092476 Peptidoglycan polymer (n-1 subunits) + 40 ADP + 0.0078094 apoprotein + Produced biomass + 40 H+ + 39.9922 phosphate + 0.6024 Diphosphate | cytosol | - | - | -